One subsystem of lane122s000534_megahit (franciscozorrilla/soil_auxo), a genome-scale metabolic model of an organism or community that the file does not name: 4 reactions and 2 genes.
The model file names no subsystems; reactions are grouped by the subsystem or pathway that their identifiers have in BiGG, VMH, KEGG or MetaCyc, so a group may be only a fragment of its pathway.

reaction | equation | compartment | EC | gene rule | PMID
Alpha-glucuronidase, de-branching xylan | H2O + Xylan (4 backbone units, 1 glcur side chain) ⇌ D-Glucuronate + Xylotetraose | cytosol | - | - | -
Exo-xylosidase | 3 H2O + Xylotetraose ⇌ 4 D-Xylose | cytosol | - | k141_25_flag_1_multi_313_9178_len_392467_112 or k141_33_flag_0_multi_333_0000_len_76592_17 | -
Exo-xylosidase | 2 H2O + Xylotriose ⇌ 3 D-Xylose | cytosol | - | k141_25_flag_1_multi_313_9178_len_392467_112 or k141_33_flag_0_multi_333_0000_len_76592_17 | -
Exo-xylosidase | H2O + Xylobiose ⇌ 2 D-Xylose | cytosol | - | k141_25_flag_1_multi_313_9178_len_392467_112 or k141_33_flag_0_multi_333_0000_len_76592_17 | -

Genes: k141_25_flag_1_multi_313_9178_len_392467_112, k141_33_flag_0_multi_333_0000_len_76592_17

Subsystem: Xylan Metabolism